One subsystem of M_xanthus_V4_efflux_P_Caulobacter (BondonMickael/M_xanthus-E_coli-Predation), a genome-scale metabolic model of an organism or community that the file does not name: 10 reactions and 8 genes.
The model file names no subsystems; reactions are grouped by the subsystem or pathway that their identifiers have in BiGG, VMH, KEGG or MetaCyc, so a group may be only a fragment of its pathway.

reaction | equation | compartment | EC | gene rule | PMID
(R)-Mevalonate:NADP+ oxidoreductase (CoA acylating) | CoA + Mevalonic acid + 2 NADP <=> 2 H+ + HMG-CoA + 2 NADPH | cytosol | 1.1.1.34 | MXAN_5020 | -
ATP:(R)-mevalonate 5-phosphotransferase | ATP + Mevalonic acid => 5-phosphomevalonate + ADP + H+ | cytosol | 2.7.1.36 | MXAN_5019 | -
ATP:(R)-5-phosphomevalonate phosphotransferase | 5-phosphomevalonate + ATP + H+ => 5-diphosphomevalonate + ADP | cytosol | 2.7.4.2 | MXAN_5017 | -
ATP:(R)-5-diphosphomevalonate carboxy-lyase (adding ATP; isopentenyl-diphosphate-forming) [c] | 5-diphosphomevalonate + ATP => ADP + CO2 + Isopentenyldiphosphate + Phosphate | cytosol | 4.1.1.33 | MXAN_5018 | -
trans,trans-Farnesyl-diphosphate:isopentenyl-diphosphate farnesyltranstransferase [c] | Farnesyldiphosphate + Isopentenyldiphosphate => Geranylgeranyl diphosphate + H+ + PPi | cytosol | 2.5.1.29 | MXAN_0894 and MXAN_4644 | -
Isopentenyl-diphosphate delta3-delta2-isomerase | Isopentenyldiphosphate <=> DMAPP | cytosol | 5.3.3.2 | MXAN_5021 | -
Dimethylallyl-diphosphate:isopentenyl-diphosphate | DMAPP + Isopentenyldiphosphate => Geranyldiphosphate + H+ + PPi | cytosol | 2.5.1.1 | - | -
Geranyl-diphosphate:isopentenyl-diphosphate geranyltrans-transferase | Geranyldiphosphate + Isopentenyldiphosphate => Farnesyldiphosphate + H+ + PPi | cytosol | 2.5.1.10 | MXAN_4644 | -
(2E,6E)-farnesyl-diphosphate:isopentenyl-diphosphate farnesyltranstransferase (adding 5 isopentenyl units) [c] | Farnesyldiphosphate + 5 Isopentenyldiphosphate => 5 H+ + Farnesylfarnesylgeraniol + 5 PPi | cytosol | 2.5.1.90 | MXAN_3678 | -
PPTT | Isopentenyldiphosphate + pendp => H+ + all-trans-Hexaprenyl diphosphate + PPi | cytosol | 2.5.1.-, 2.5.1.33 | MXAN_3678 | -

Subsystem: Terpenoid backbone biosynthesis